One subsystem of AGORA2 Escherichia coli TW14425, a genome-scale metabolic model of Escherichia coli TW14425, version 2.01: 1144 reactions (part 4 of 6).

- Glycyl-L-aspartate [extracellular space] <=> Glycyl-L-aspartate [periplasm]. Glycyl-L-aspartate diffusion extracellular to periplasm, no gene assigned.
- ATP [cytosol] + Glycyl-L-aspartate [periplasm] + H2O [cytosol] => ADP [cytosol] + Glycyl-L-aspartate [cytosol] + H+ [cytosol] + phosphate [cytosol]. Glycyl-L-aspartate transport via ABC system, periplasmatic, no gene assigned.
- glycine betaine [extracellular space] <=> glycine betaine [periplasm]. glycine betaine diffusion extracellular to periplasm, no gene assigned.
- ATP [cytosol] + glycine betaine [periplasm] + H2O [cytosol] => ADP [cytosol] + glycine betaine [cytosol] + H+ [cytosol] + phosphate [cytosol]. Glycine betaine transport via ABC system, periplasmatic, no gene assigned.
- glycine betaine [periplasm] + H+ [periplasm] <=> glycine betaine [cytosol] + H+ [cytosol]. Glycine betaine transport via proton symport, reversible, periplasmatic, no gene assigned.
- Glycerol 3-phosphate [extracellular space] <=> Glycerol 3-phosphate [periplasm]. Glycerol 3-phosphate diffusion extracellular to periplasm, no gene assigned.
- ATP [cytosol] + Glycerol 3-phosphate [periplasm] + H2O [cytosol] => ADP [cytosol] + Glycerol 3-phosphate [cytosol] + H+ [cytosol] + phosphate [cytosol]. sn-Glycerol 3-phosphate transport via ABC system, periplasmatic (EC 3.6.3.20), no gene assigned.
- Glycerol 3-phosphate [periplasm] + H+ [periplasm] => Glycerol 3-phosphate [cytosol] + H+ [cytosol]. glycerol-3-phosphate transport in via proton symport irreversible, periplasmatic, no gene assigned.
- glycolate [extracellular space] <=> glycolate [periplasm]. glycolate diffusion extracellular to periplasm, no gene assigned.
- glycolate [periplasm] + H+ [periplasm] <=> glycolate [cytosol] + H+ [cytosol]. glycolate transport via proton symport, reversible, periplasmatic, no gene assigned.
- Gly-Cys [extracellular space] <=> Gly-Cys [periplasm]. Gly-Cys diffusion extracellular to periplasm, no gene assigned.
- ATP [cytosol] + Gly-Cys [periplasm] + H2O [cytosol] => ADP [cytosol] + Gly-Cys [cytosol] + H+ [cytosol] + phosphate [cytosol]. Gly-Cys ABC transporter, periplasmatic, no gene assigned.
- Glycerol [extracellular space] <=> Glycerol [periplasm]. Glycerol diffusion extracellular to periplasm, no gene assigned.
- Glycerol [cytosol] <=> Glycerol [periplasm]. Glycerol Transport via Channel, periplasmatic, no gene assigned.
- Glycyl-L-glutamine [extracellular space] <=> Glycyl-L-glutamine [periplasm]. Glycyl-L-glutamine diffusion extracellular to periplasm, no gene assigned.
- ATP [cytosol] + Glycyl-L-glutamine [periplasm] + H2O [cytosol] => ADP [cytosol] + Glycyl-L-glutamine [cytosol] + H+ [cytosol] + phosphate [cytosol]. Glycyl-L-glutamine transport via ABC system, periplasmatic, no gene assigned.
- Glycyl-L-glutamate [extracellular space] <=> Glycyl-L-glutamate [periplasm]. Glycyl-L-glutamate diffusion extracellular to periplasm, no gene assigned.
- ATP [cytosol] + Glycyl-L-glutamate [periplasm] + H2O [cytosol] => ADP [cytosol] + Glycyl-L-glutamate [cytosol] + H+ [cytosol] + phosphate [cytosol]. Glycyl-L-glutamate transport via ABC system, periplasmatic, no gene assigned.
- Glycylleucine [extracellular space] <=> Glycylleucine [periplasm]. Glycylleucine diffusion extracellular to periplasm, no gene assigned.
- Glycylleucine [periplasm] + H+ [periplasm] => Glycylleucine [cytosol] + H+ [cytosol]. Transport of Glycylleucine by the Apical Pept1 Amino Acid Transporters, periplasmatic, no gene assigned.
- Glycyl-L-methionine [extracellular space] <=> Glycyl-L-methionine [periplasm]. Glycyl-L-methionine diffusion extracellular to periplasm, no gene assigned.
- ATP [cytosol] + Glycyl-L-methionine [periplasm] + H2O [cytosol] => ADP [cytosol] + Glycyl-L-methionine [cytosol] + H+ [cytosol] + phosphate [cytosol]. Glycyl-L-methionine transport via ABC system, periplasmatic, no gene assigned.
- Glycylphenylalanine [extracellular space] <=> Glycylphenylalanine [periplasm]. Glycylphenylalanine diffusion extracellular to periplasm, no gene assigned.
- ATP [cytosol] + Glycylphenylalanine [periplasm] + H2O [cytosol] => ADP [cytosol] + Glycylphenylalanine [cytosol] + H+ [cytosol] + phosphate [cytosol]. Glycyl-L-phenylalanine transport via ABC system, periplasmatic, no gene assigned.
- Glycylproline [extracellular space] <=> Glycylproline [periplasm]. Glycylproline diffusion extracellular to periplasm, no gene assigned.
- ATP [cytosol] + Glycylproline [periplasm] + H2O [cytosol] => ADP [cytosol] + Glycylproline [cytosol] + H+ [cytosol] + phosphate [cytosol]. Glycyl-L-proline transport via ABC system, periplasmatic, no gene assigned.
- Glycyl-L-tyrosine [extracellular space] <=> Glycyl-L-tyrosine [periplasm]. Glycyl-L-tyrosine diffusion extracellular to periplasm, no gene assigned.
- ATP [cytosol] + Glycyl-L-tyrosine [periplasm] + H2O [cytosol] => ADP [cytosol] + Glycyl-L-tyrosine [cytosol] + H+ [cytosol] + phosphate [cytosol]. Glycyl-L-tyrosine transport via ABC system, periplasmatic, no gene assigned.
- Glycine [extracellular space] <=> Glycine [periplasm]. Glycine diffusion extracellular to periplasm, no gene assigned.
- Glycine [periplasm] + H+ [periplasm] <=> Glycine [cytosol] + H+ [cytosol]. Glycine Reversible Transport via Proton Symport, periplasmatic, no gene assigned.
- Gemfibrozil 1-O-Beta-Glucuronide [extracellular space] <=> Gemfibrozil 1-O-Beta-Glucuronide [periplasm]. Gemfibrozil 1-O-Beta-Glucuronide diffusion extracellular to periplasm, no gene assigned.
- Gemfibrozil 1-O-Beta-Glucuronide [periplasm] + H+ [periplasm] => Gemfibrozil 1-O-Beta-Glucuronide [cytosol] + H+ [cytosol]. Glucuronate transport in via proton symport Gemfibrozil 1-O-Beta-Glucuronide, periplasmatic, no gene assigned.
- M3 Glucuronide [extracellular space] <=> M3 Glucuronide [periplasm]. M3 Glucuronide diffusion extracellular to periplasm, no gene assigned.
- M3 Glucuronide [periplasm] + H+ [periplasm] => M3 Glucuronide [cytosol] + H+ [cytosol]. Glucuronate transport in via proton symport M3 Glucuronide, periplasmatic, no gene assigned.
- Gemfibrozil M3 (Benzoic Acid Metabolite) [cytosol] => Gemfibrozil M3 (Benzoic Acid Metabolite) [periplasm]. beta-glucuronidase reaction product export Gemfibrozil M3 (Benzoic Acid Metabolite), periplasmatic, no gene assigned.
- Gemfibrozil M3 (Benzoic Acid Metabolite) [extracellular space] <=> Gemfibrozil M3 (Benzoic Acid Metabolite) [periplasm]. Gemfibrozil M3 (Benzoic Acid Metabolite) diffusion extracellular to periplasm, no gene assigned.
- M2 Glucuronide [extracellular space] <=> M2 Glucuronide [periplasm]. M2 Glucuronide diffusion extracellular to periplasm, no gene assigned.
- M2 Glucuronide [periplasm] + H+ [periplasm] => M2 Glucuronide [cytosol] + H+ [cytosol]. Glucuronate transport in via proton symport M2 Glucuronide, periplasmatic, no gene assigned.
- Gemfibrozil M2 (Benzyl Alcohol Metabolite) [cytosol] => Gemfibrozil M2 (Benzyl Alcohol Metabolite) [periplasm]. beta-glucuronidase reaction product export Gemfibrozil M2 (Benzyl Alcohol Metabolite), periplasmatic, no gene assigned.
- Gemfibrozil M2 (Benzyl Alcohol Metabolite) [extracellular space] <=> Gemfibrozil M2 (Benzyl Alcohol Metabolite) [periplasm]. Gemfibrozil M2 (Benzyl Alcohol Metabolite) diffusion extracellular to periplasm, no gene assigned.
- M1 Glucuronide [extracellular space] <=> M1 Glucuronide [periplasm]. M1 Glucuronide diffusion extracellular to periplasm, no gene assigned.
- M1 Glucuronide [periplasm] + H+ [periplasm] => M1 Glucuronide [cytosol] + H+ [cytosol]. Glucuronate transport in via proton symport M1 Glucuronide, periplasmatic, no gene assigned.
- Gemfibrozil M1 (4-Ring Hydroxylated Metabolite) [cytosol] => Gemfibrozil M1 (4-Ring Hydroxylated Metabolite) [periplasm]. beta-glucuronidase reaction product export Gemfibrozil M1 (4-Ring Hydroxylated Metabolite), periplasmatic, no gene assigned.
- Gemfibrozil M1 (4-Ring Hydroxylated Metabolite) [extracellular space] <=> Gemfibrozil M1 (4-Ring Hydroxylated Metabolite) [periplasm]. Gemfibrozil M1 (4-Ring Hydroxylated Metabolite) diffusion extracellular to periplasm, no gene assigned.
- Gemfibrozil [cytosol] => Gemfibrozil [periplasm]. beta-glucuronidase reaction product export Gemfibrozil, periplasmatic, no gene assigned.
- Gemfibrozil [extracellular space] <=> Gemfibrozil [periplasm]. Gemfibrozil diffusion extracellular to periplasm, no gene assigned.
- Guanosine [extracellular space] <=> Guanosine [periplasm]. Guanosine diffusion extracellular to periplasm, no gene assigned.
- Guanosine [periplasm] + H+ [periplasm] <=> Guanosine [cytosol] + H+ [cytosol]. Guanosine Transport in via Proton Symport Reversible, periplasmatic, no gene assigned.
- glucuronide-thiomethyl-acetaminophen conjugate [extracellular space] <=> glucuronide-thiomethyl-acetaminophen conjugate [periplasm]. glucuronide-thiomethyl-acetaminophen conjugate diffusion extracellular to periplasm, no gene assigned.
- glucuronide-thiomethyl-acetaminophen conjugate [periplasm] + H+ [periplasm] => glucuronide-thiomethyl-acetaminophen conjugate [cytosol] + H+ [cytosol]. Glucuronate transport in via proton symport glucuronide-thiomethyl-acetaminophen conjugate, periplasmatic, no gene assigned.
- H2O [extracellular space] <=> H2O [periplasm]. Water diffusion extracellular to periplasm, no gene assigned.
- H2O [periplasm] <=> H2O [cytosol]. H2O Transport via Diffusion, periplasmatic, no gene assigned.
- Hydrogen [cytosol] <=> Hydrogen [periplasm]. hydrogen transport, periplasmatic, no gene assigned.
- Hydrogen [extracellular space] <=> Hydrogen [periplasm]. Hydrogen diffusion extracellular to periplasm, no gene assigned.
- Hexadecanoate (n-C16:0) [extracellular space] <=> Hexadecanoate (n-C16:0) [periplasm]. Hexadecanoate (n-C16:0) diffusion extracellular to periplasm, no gene assigned.
- H+ [periplasm] + Hexadecanoate (n-C16:0) [periplasm] => H+ [cytosol] + Hexadecanoate (n-C16:0) [cytosol]. Hexadecanoate transport via proton symport, periplasmatic, no gene assigned.
- hexanesulfonate [extracellular space] <=> hexanesulfonate [periplasm]. hexanesulfonate diffusion extracellular to periplasm, no gene assigned.
- ATP [cytosol] + H2O [cytosol] + hexanesulfonate [periplasm] => ADP [cytosol] + H+ [cytosol] + hexanesulfonate [cytosol] + phosphate [cytosol]. hexanesulfonate transport via ABC system, periplasmatic, no gene assigned.
- ATP [cytosol] + H2O [cytosol] + Hg2+ [cytosol] => ADP [cytosol] + H+ [cytosol] + Hg2+ [periplasm] + phosphate [cytosol]. Mercury (Hg+2) ABC transporter, periplasmatic, no gene assigned.
- Hg2+ [extracellular space] <=> Hg2+ [periplasm]. Hg2+ diffusion extracellular to periplasm, no gene assigned.
- L-histidine [extracellular space] <=> L-histidine [periplasm]. L-histidine diffusion extracellular to periplasm, no gene assigned.
- L-histidine [cytosol] <=> L-histidine [periplasm]. Transport of L-Histidine by Y+ Transporter, periplasmatic, no gene assigned.
- ATP [cytosol] + H2O [cytosol] + L-histidine [periplasm] => ADP [cytosol] + H+ [cytosol] + L-histidine [cytosol] + phosphate [cytosol]. L-histidine transport via ABC system, periplasmatic (EC 3.6.3.21), no gene assigned.
- H+ [periplasm] + L-histidine [periplasm] => H+ [cytosol] + L-histidine [cytosol]. L histidine transport in via proton symport, periplasmatic, no gene assigned.
- Hesperetin 3,7-Diglucuronide [extracellular space] <=> Hesperetin 3,7-Diglucuronide [periplasm]. Hesperetin 3,7-Diglucuronide diffusion extracellular to periplasm, no gene assigned.
- H+ [periplasm] + Hesperetin 3,7-Diglucuronide [periplasm] => H+ [cytosol] + Hesperetin 3,7-Diglucuronide [cytosol]. Glucuronate transport in via proton symport Hesperetin 3 7-Diglucuronide, periplasmatic, no gene assigned.
- Hesperetin 3-O-Glucuronide 7-Sulfate [extracellular space] <=> Hesperetin 3-O-Glucuronide 7-Sulfate [periplasm]. Hesperetin 3-O-Glucuronide 7-Sulfate diffusion extracellular to periplasm, no gene assigned.
- H+ [periplasm] + Hesperetin 3-O-Glucuronide 7-Sulfate [periplasm] => H+ [cytosol] + Hesperetin 3-O-Glucuronide 7-Sulfate [cytosol]. Glucuronate transport in via proton symport Hesperetin 3-O-Glucuronide 7-Sulfate, periplasmatic, no gene assigned.
- Hesperetin 3-O-Glucuronide (Aglycone Of Hesperidin) [extracellular space] <=> Hesperetin 3-O-Glucuronide (Aglycone Of Hesperidin) [periplasm]. Hesperetin 3-O-Glucuronide (Aglycone Of Hesperidin) diffusion extracellular to periplasm, no gene assigned.
- H+ [periplasm] + Hesperetin 3-O-Glucuronide (Aglycone Of Hesperidin) [periplasm] => H+ [cytosol] + Hesperetin 3-O-Glucuronide (Aglycone Of Hesperidin) [cytosol]. Glucuronate transport in via proton symport Hesperetin 3-O-Glucuronide (Aglycone Of Hesperidin), periplasmatic, no gene assigned.
- Hesperetin 3-O-Glucuronide (Aglycone Of Hesperidin) [cytosol] => Hesperetin 3-O-Glucuronide (Aglycone Of Hesperidin) [periplasm]. beta-glucuronidase reaction product export Hesperetin 3-O-Glucuronide (Aglycone Of Hesperidin), periplasmatic, no gene assigned.
- Hesperetin 3-O-Sulfate [cytosol] => Hesperetin 3-O-Sulfate [periplasm]. beta-glucuronidase reaction product export Hesperetin 3-O-Sulfate, periplasmatic, no gene assigned.
- Hesperetin 3-O-Sulfate [extracellular space] <=> Hesperetin 3-O-Sulfate [periplasm]. Hesperetin 3-O-Sulfate diffusion extracellular to periplasm, no gene assigned.
- Hesperetin 7-O-Glucuronide 3-Sulfate [extracellular space] <=> Hesperetin 7-O-Glucuronide 3-Sulfate [periplasm]. Hesperetin 7-O-Glucuronide 3-Sulfate diffusion extracellular to periplasm, no gene assigned.
- H+ [periplasm] + Hesperetin 7-O-Glucuronide 3-Sulfate [periplasm] => H+ [cytosol] + Hesperetin 7-O-Glucuronide 3-Sulfate [cytosol]. Glucuronate transport in via proton symport Hesperetin 7-O-Glucuronide 3-Sulfate, periplasmatic, no gene assigned.
- Hesperetin 7-O-Glucuronide (Aglycone Of Hesperidin) [extracellular space] <=> Hesperetin 7-O-Glucuronide (Aglycone Of Hesperidin) [periplasm]. Hesperetin 7-O-Glucuronide (Aglycone Of Hesperidin) diffusion extracellular to periplasm, no gene assigned.
- H+ [periplasm] + Hesperetin 7-O-Glucuronide (Aglycone Of Hesperidin) [periplasm] => H+ [cytosol] + Hesperetin 7-O-Glucuronide (Aglycone Of Hesperidin) [cytosol]. Glucuronate transport in via proton symport Hesperetin 7-O-Glucuronide (Aglycone Of Hesperidin), periplasmatic, no gene assigned.
- Hesperetin 7-O-Glucuronide (Aglycone Of Hesperidin) [cytosol] => Hesperetin 7-O-Glucuronide (Aglycone Of Hesperidin) [periplasm]. beta-glucuronidase reaction product export Hesperetin 7-O-Glucuronide (Aglycone Of Hesperidin), periplasmatic, no gene assigned.
- Hesperetin 7-O-Sulfate [cytosol] => Hesperetin 7-O-Sulfate [periplasm]. beta-glucuronidase reaction product export Hesperetin 7-O-Sulfate, periplasmatic, no gene assigned.
- Hesperetin 7-O-Sulfate [extracellular space] <=> Hesperetin 7-O-Sulfate [periplasm]. Hesperetin 7-O-Sulfate diffusion extracellular to periplasm, no gene assigned.
- Hesperetin [cytosol] => Hesperetin [periplasm]. beta-glucuronidase reaction product export Hesperetin, periplasmatic, no gene assigned.
- Hesperetin [extracellular space] <=> Hesperetin [periplasm]. Hesperetin diffusion extracellular to periplasm, no gene assigned.
- Hypoxanthine [extracellular space] <=> Hypoxanthine [periplasm]. Hypoxanthine diffusion extracellular to periplasm, no gene assigned.
- Hypoxanthine [periplasm] => Hypoxanthine [cytosol]. Hypoxanthine transport irreversible, periplasmatic, no gene assigned.
- H+ [extracellular space] <=> H+ [periplasm]. proton diffusion extracellular to periplasm, no gene assigned.
- ibuprofen acyl glucuronide [extracellular space] <=> ibuprofen acyl glucuronide [periplasm]. ibuprofen acyl glucuronide diffusion extracellular to periplasm, no gene assigned.
- H+ [periplasm] + ibuprofen acyl glucuronide [periplasm] => H+ [cytosol] + ibuprofen acyl glucuronide [cytosol]. Glucuronate transport in via proton symport ibuprofen acyl glucuronide, periplasmatic, no gene assigned.
- ibuprofen-S [cytosol] => ibuprofen-S [periplasm]. beta-glucuronidase reaction product export ibuprofen-S, periplasmatic, no gene assigned.
- ibuprofen-S [extracellular space] <=> ibuprofen-S [periplasm]. ibuprofen-S diffusion extracellular to periplasm, no gene assigned.
- L-Idonate [extracellular space] <=> L-Idonate [periplasm]. L-Idonate diffusion extracellular to periplasm, no gene assigned.
- H+ [periplasm] + L-Idonate [periplasm] <=> H+ [cytosol] + L-Idonate [cytosol]. L-idonate transport via proton symport, reversible, periplasmatic (EC 3.6.3), no gene assigned.
- L-isoleucine [extracellular space] <=> L-isoleucine [periplasm]. L-isoleucine diffusion extracellular to periplasm, no gene assigned.
- ATP [cytosol] + H2O [cytosol] + L-isoleucine [periplasm] => ADP [cytosol] + H+ [cytosol] + L-isoleucine [cytosol] + phosphate [cytosol]. L-isoleucine transport via ABC system, periplasmatic, no gene assigned.
- H+ [periplasm] + L-isoleucine [periplasm] <=> H+ [cytosol] + L-isoleucine [cytosol]. L-isoleucine reversible transport via proton symport, periplasmatic, no gene assigned.
- Indomethacin Glucuronide [extracellular space] <=> Indomethacin Glucuronide [periplasm]. Indomethacin Glucuronide diffusion extracellular to periplasm, no gene assigned.
- H+ [periplasm] + Indomethacin Glucuronide [periplasm] => H+ [cytosol] + Indomethacin Glucuronide [cytosol]. Glucuronate transport in via proton symport Indomethacin Glucuronide, periplasmatic, no gene assigned.
- Indomethacin [cytosol] => Indomethacin [periplasm]. beta-glucuronidase reaction product export Indomethacin, periplasmatic, no gene assigned.
- Indomethacin [extracellular space] <=> Indomethacin [periplasm]. Indomethacin diffusion extracellular to periplasm, no gene assigned.
- indole-3-acetate [extracellular space] <=> indole-3-acetate [periplasm]. indole-3-acetate diffusion extracellular to periplasm, no gene assigned.
- H+ [periplasm] + indole-3-acetate [periplasm] <=> H+ [cytosol] + indole-3-acetate [cytosol]. Indole-3-acetate transport in via proton symport reversible, periplasmatic, no gene assigned.
- Indole [extracellular space] <=> Indole [periplasm]. Indole diffusion extracellular to periplasm, no gene assigned.
- H+ [periplasm] + Indole [periplasm] <=> H+ [cytosol] + Indole [cytosol]. Indole transport via proton symport, reversible, periplasmatic, no gene assigned.
- Inosine [extracellular space] <=> Inosine [periplasm]. Inosine diffusion extracellular to periplasm, no gene assigned.
- H+ [periplasm] + Inosine [periplasm] <=> H+ [cytosol] + Inosine [cytosol]. Inosine Transport in via Proton Symport, Reversible, periplasmatic, no gene assigned.
- Indanyl Glucuronide M1 [extracellular space] <=> Indanyl Glucuronide M1 [periplasm]. Indanyl Glucuronide M1 diffusion extracellular to periplasm, no gene assigned.
- H+ [periplasm] + Indanyl Glucuronide M1 [periplasm] => H+ [cytosol] + Indanyl Glucuronide M1 [cytosol]. Glucuronate transport in via proton symport Indanyl Glucuronide M1, periplasmatic, no gene assigned.
- Indinavir [cytosol] => Indinavir [periplasm]. beta-glucuronidase reaction product export Indinavir, periplasmatic, no gene assigned.
- Indinavir [extracellular space] <=> Indinavir [periplasm]. Indinavir diffusion extracellular to periplasm, no gene assigned.
- Isethionic acid [extracellular space] <=> Isethionic acid [periplasm]. Isethionic acid diffusion extracellular to periplasm, no gene assigned.
- ATP [cytosol] + H2O [cytosol] + Isethionic acid [periplasm] => ADP [cytosol] + H+ [cytosol] + Isethionic acid [cytosol] + phosphate [cytosol]. isethionate transport via ABC system, periplasmatic, no gene assigned.
- Isoniazid [extracellular space] <=> Isoniazid [periplasm]. Isoniazid diffusion extracellular to periplasm, no gene assigned.
- Isoniazid [periplasm] <=> Isoniazid [cytosol]. Isoniazid permease, periplasmatic, no gene assigned.
- Isosorbide 5-Mononitrate 2-Beta-D-Glucuronide [extracellular space] <=> Isosorbide 5-Mononitrate 2-Beta-D-Glucuronide [periplasm]. Isosorbide 5-Mononitrate 2-Beta-D-Glucuronide diffusion extracellular to periplasm, no gene assigned.
- H+ [periplasm] + Isosorbide 5-Mononitrate 2-Beta-D-Glucuronide [periplasm] => H+ [cytosol] + Isosorbide 5-Mononitrate 2-Beta-D-Glucuronide [cytosol]. Glucuronate transport in via proton symport Isosorbide 5-Mononitrate 2-Beta-D-Glucuronide, periplasmatic, no gene assigned.
- Isosorbide 5-Mononitrate [cytosol] => Isosorbide 5-Mononitrate [periplasm]. beta-glucuronidase reaction product export Isosorbide 5-Mononitrate, periplasmatic, no gene assigned.
- Isosorbide 5-Mononitrate [extracellular space] <=> Isosorbide 5-Mononitrate [periplasm]. Isosorbide 5-Mononitrate  diffusion extracellular to periplasm, no gene assigned.
- Ketoprofen Glucuronide [extracellular space] <=> Ketoprofen Glucuronide [periplasm]. Ketoprofen Glucuronide diffusion extracellular to periplasm, no gene assigned.
- H+ [periplasm] + Ketoprofen Glucuronide [periplasm] => H+ [cytosol] + Ketoprofen Glucuronide [cytosol]. Glucuronate transport in via proton symport Ketoprofen Glucuronide, periplasmatic, no gene assigned.
- Ketoprofen (2-(3-Benzoylphenyl)Propionic Acid) [cytosol] => Ketoprofen (2-(3-Benzoylphenyl)Propionic Acid) [periplasm]. beta-glucuronidase reaction product export Ketoprofen (2-(3-Benzoylphenyl)Propionic Acid), periplasmatic, no gene assigned.
- Ketoprofen (2-(3-Benzoylphenyl)Propionic Acid) [extracellular space] <=> Ketoprofen (2-(3-Benzoylphenyl)Propionic Acid) [periplasm]. Ketoprofen (2-(3-Benzoylphenyl)Propionic Acid) diffusion extracellular to periplasm, no gene assigned.
- potassium [extracellular space] <=> potassium [periplasm]. potassium diffusion extracellular to periplasm, no gene assigned.
- potassium [periplasm] <=> potassium [cytosol]. potassium transport via uniport reversible (facilitated diffusion), periplasmatic, no gene assigned.
- H+ [periplasm] + potassium [cytosol] => H+ [cytosol] + potassium [periplasm]. potassium proton antiporter irreversible, periplasmatic, no gene assigned.
- Lactulose [extracellular space] <=> Lactulose [periplasm]. Lactulose diffusion extracellular to periplasm, no gene assigned.
- H+ [periplasm] + Lactulose [periplasm] <=> H+ [cytosol] + Lactulose [cytosol]. Lactulose transport via proton symport, periplasmatic, no gene assigned.
- D-lactate [extracellular space] <=> D-lactate [periplasm]. D-lactate diffusion extracellular to periplasm, no gene assigned.
- H+ [periplasm] + D-lactate [periplasm] <=> H+ [cytosol] + D-lactate [cytosol]. D-Lactate Transport via Proton Symport, periplasmatic, no gene assigned.
- L-lactate [extracellular space] <=> L-lactate [periplasm]. L-lactate diffusion extracellular to periplasm, no gene assigned.
- H+ [periplasm] + L-lactate [periplasm] <=> H+ [cytosol] + L-lactate [cytosol]. L-Lactate Reversible Transport via Proton Symport, periplasmatic, no gene assigned.
- Lactose [extracellular space] <=> Lactose [periplasm]. Lactose diffusion extracellular to periplasm, no gene assigned.
- ATP [cytosol] + H2O [cytosol] + Lactose [periplasm] => ADP [cytosol] + H+ [cytosol] + Lactose [cytosol] + phosphate [cytosol]. lactose transport via ABC system (import), periplasmatic, no gene assigned.
- H+ [periplasm] + Lactose [periplasm] <=> H+ [cytosol] + Lactose [cytosol]. Lactose transport via proton symport, periplasmatic, no gene assigned.
- L-cysteate(1-) [extracellular space] <=> L-cysteate(1-) [periplasm]. L-cysteate(1-) diffusion extracellular to periplasm, no gene assigned.
- L-cysteate(1-) [periplasm] + ATP [cytosol] + H2O [cytosol] => L-cysteate(1-) [cytosol] + ADP [cytosol] + H+ [cytosol] + phosphate [cytosol]. L-cysteate transport via ABC system, periplasmatic, no gene assigned.
- L-leucine [extracellular space] <=> L-leucine [periplasm]. L-leucine diffusion extracellular to periplasm, no gene assigned.
- ATP [cytosol] + H2O [cytosol] + L-leucine [periplasm] => ADP [cytosol] + H+ [cytosol] + L-leucine [cytosol] + phosphate [cytosol]. L-leucine transport via ABC system, periplasmatic, no gene assigned.
- H+ [periplasm] + L-leucine [periplasm] <=> H+ [cytosol] + L-leucine [cytosol]. L-leucine reversible transport via proton symport, periplasmatic, no gene assigned.
- Losartan-E3174/ losartan-M6 [cytosol] => Losartan-E3174/ losartan-M6 [periplasm]. beta-glucuronidase reaction product export Losartan-E3174/ losartan-M6, periplasmatic, no gene assigned.
- Losartan-E3174/ losartan-M6 [extracellular space] <=> Losartan-E3174/ losartan-M6 [periplasm]. Losartan-E3174/ losartan-M6 diffusion extracellular to periplasm, no gene assigned.
- Losartan-N1-glucuronide [extracellular space] <=> Losartan-N1-glucuronide [periplasm]. Losartan-N1-glucuronide diffusion extracellular to periplasm, no gene assigned.
- H+ [periplasm] + Losartan-N1-glucuronide [periplasm] => H+ [cytosol] + Losartan-N1-glucuronide [cytosol]. Glucuronate transport in via proton symport Losartan-N1-glucuronide, periplasmatic, no gene assigned.
- Losartan-M4 (glucuronide derivative) [extracellular space] <=> Losartan-M4 (glucuronide derivative) [periplasm]. Losartan-M4 (glucuronide derivative) diffusion extracellular to periplasm, no gene assigned.
- H+ [periplasm] + Losartan-M4 (glucuronide derivative) [periplasm] => H+ [cytosol] + Losartan-M4 (glucuronide derivative) [cytosol]. Glucuronate transport in via proton symport Losartan-M4 (glucuronide derivative), periplasmatic, no gene assigned.
- Losartan-N2-glucuronide / Losartan-M7 [extracellular space] <=> Losartan-N2-glucuronide / Losartan-M7 [periplasm]. Losartan-N2-glucuronide / Losartan-M7 diffusion extracellular to periplasm, no gene assigned.
- H+ [periplasm] + Losartan-N2-glucuronide / Losartan-M7 [periplasm] => H+ [cytosol] + Losartan-N2-glucuronide / Losartan-M7 [cytosol]. Glucuronate transport in via proton symport Losartan-N2-glucuronide / Losartan-M7, periplasmatic, no gene assigned.
- Losartan [cytosol] => Losartan [periplasm]. beta-glucuronidase reaction product export Losartan, periplasmatic, no gene assigned.
- Losartan [extracellular space] <=> Losartan [periplasm]. Losartan diffusion extracellular to periplasm, no gene assigned.
- Maltohexaose [extracellular space] <=> Maltohexaose [periplasm]. Maltohexaose diffusion extracellular to periplasm, no gene assigned.
- ATP [cytosol] + H2O [cytosol] + Maltohexaose [periplasm] => ADP [cytosol] + H+ [cytosol] + Maltohexaose [cytosol] + phosphate [cytosol]. maltohexaose transport via ABC system, periplasmatic, no gene assigned.
- maltotriose [extracellular space] <=> maltotriose [periplasm]. maltotriose diffusion extracellular to periplasm, no gene assigned.
- ATP [cytosol] + H2O [cytosol] + maltotriose [periplasm] => ADP [cytosol] + H+ [cytosol] + maltotriose [cytosol] + phosphate [cytosol]. Maltotriose transport via ABC system, periplasmatic (EC 3.6.3), no gene assigned.
- Maltose [extracellular space] <=> Maltose [periplasm]. Maltose diffusion extracellular to periplasm, no gene assigned.
- ATP [cytosol] + H2O [cytosol] + Maltose [periplasm] => ADP [cytosol] + H+ [cytosol] + Maltose [cytosol] + phosphate [cytosol]. maltose transport via ABC system, periplasmatic (EC 3.6.3.19), no gene assigned.
- Maltose [periplasm] + Phosphoenolpyruvate [cytosol] => Maltose 6-phosphate [cytosol] + Pyruvate [cytosol]. maltose transport via PEP:Pyr PTS, periplasmatic, no gene assigned.
- L-malate [extracellular space] <=> L-malate [periplasm]. (S)-malate(2-) diffusion extracellular to periplasm, no gene assigned.
- 2 H+ [periplasm] + L-malate [periplasm] => 2 H+ [cytosol] + L-malate [cytosol]. Malate transport via proton symport (2 H), periplasmatic, no gene assigned.
- D-Mannose 6-phosphate [extracellular space] <=> D-Mannose 6-phosphate [periplasm]. D-Mannose 6-phosphate diffusion extracellular to periplasm, no gene assigned.
- D-Mannose 6-phosphate [periplasm] + 2 phosphate [cytosol] => D-Mannose 6-phosphate [cytosol] + 2 phosphate [periplasm]. Mannose-6-phosphate transport via phosphate antiport, periplasmatic, no gene assigned.
- mannotriose (beta-1,4) [extracellular space] <=> mannotriose (beta-1,4) [periplasm]. mannotriose (beta-1,4) diffusion extracellular to periplasm, no gene assigned.
- ATP [cytosol] + H2O [cytosol] + mannotriose (beta-1,4) [periplasm] => ADP [cytosol] + H+ [cytosol] + mannotriose (beta-1,4) [cytosol] + phosphate [cytosol]. mannotriose transport via ABC transporter, periplasmatic, no gene assigned.
- D-Mannose [extracellular space] <=> D-Mannose [periplasm]. D-Mannose diffusion extracellular to periplasm, no gene assigned.
- ATP [cytosol] + H2O [cytosol] + D-Mannose [periplasm] => ADP [cytosol] + H+ [cytosol] + D-Mannose [cytosol] + phosphate [cytosol]. mannose transport via ABC transporter, periplasmatic, no gene assigned.
- D-Mannose [periplasm] + Phosphoenolpyruvate [cytosol] => D-Mannose 6-phosphate [cytosol] + Pyruvate [cytosol]. D-mannose transport via PEP:Pyr PTS, periplasmatic, no gene assigned.
- Midazolam-Glucuronide [extracellular space] <=> Midazolam-Glucuronide [periplasm]. Midazolam-Glucuronide diffusion extracellular to periplasm, no gene assigned.
- H+ [periplasm] + Midazolam-Glucuronide [periplasm] => H+ [cytosol] + Midazolam-Glucuronide [cytosol]. Glucuronate transport in via proton symport Midazolam-glucuronide, periplasmatic, no gene assigned.
- Midazolam Glucuronide [extracellular space] <=> Midazolam Glucuronide [periplasm]. Midazolam Glucuronide diffusion extracellular to periplasm, no gene assigned.
- H+ [periplasm] + Midazolam Glucuronide [periplasm] => H+ [cytosol] + Midazolam Glucuronide [cytosol]. Glucuronate transport in via proton symport Midazolam Glucuronide, periplasmatic, no gene assigned.
- Midazolam [cytosol] => Midazolam [periplasm]. beta-glucuronidase reaction product export Midazolam, periplasmatic, no gene assigned.
- Midazolam [extracellular space] <=> Midazolam [periplasm]. Midazolam diffusion extracellular to periplasm, no gene assigned.
- Melibiose [extracellular space] <=> Melibiose [periplasm]. Melibiose diffusion extracellular to periplasm, no gene assigned.
- H+ [periplasm] + Melibiose [periplasm] <=> H+ [cytosol] + Melibiose [cytosol]. Melibiose transport in via symport, reversible, periplasmatic, no gene assigned.
- methanol [extracellular space] <=> methanol [periplasm]. methanol diffusion extracellular to periplasm, no gene assigned.
- methanol [periplasm] <=> methanol [cytosol]. Methanol Diffusion, periplasmatic, no gene assigned.
- L-methionyl-L-alanine [extracellular space] <=> L-methionyl-L-alanine [periplasm]. L-methionyl-L-alanine diffusion extracellular to periplasm, no gene assigned.
- ATP [cytosol] + H2O [cytosol] + L-methionyl-L-alanine [periplasm] => ADP [cytosol] + H+ [cytosol] + L-methionyl-L-alanine [cytosol] + phosphate [cytosol]. L-methionyl-L-alanine transport via ABC system, periplasmatic, no gene assigned.
- L-methionine-R-sulfoxide [extracellular space] <=> L-methionine-R-sulfoxide [periplasm]. L-methionine-R-sulfoxide diffusion extracellular to periplasm, no gene assigned.
- ATP [cytosol] + H2O [cytosol] + L-methionine-R-sulfoxide [periplasm] => ADP [cytosol] + H+ [cytosol] + L-methionine-R-sulfoxide [cytosol] + phosphate [cytosol]. L-methionine R-oxide transport via ABC system, periplasmatic, no gene assigned.
- L-Methionine Sulfoxide [extracellular space] <=> L-Methionine Sulfoxide [periplasm]. L-Methionine Sulfoxide diffusion extracellular to periplasm, no gene assigned.
- ATP [cytosol] + H2O [cytosol] + L-Methionine Sulfoxide [periplasm] => ADP [cytosol] + H+ [cytosol] + L-Methionine Sulfoxide [cytosol] + phosphate [cytosol]. L-methionine S-oxide transport via ABC system, periplasmatic, no gene assigned.
- D-Methionine [extracellular space] <=> D-Methionine [periplasm]. D-Methionine diffusion extracellular to periplasm, no gene assigned.
- ATP [cytosol] + H2O [cytosol] + D-Methionine [periplasm] => ADP [cytosol] + H+ [cytosol] + D-Methionine [cytosol] + phosphate [cytosol]. D-methionine transport via ABC system, periplasmatic, no gene assigned.
- L-methionine [extracellular space] <=> L-methionine [periplasm]. L-methionine diffusion extracellular to periplasm, no gene assigned.
- ATP [cytosol] + H2O [cytosol] + L-methionine [periplasm] => ADP [cytosol] + H+ [cytosol] + L-methionine [cytosol] + phosphate [cytosol]. L-methionine transport via ABC system, periplasmatic, no gene assigned.
- magnesium [extracellular space] <=> magnesium [periplasm]. magnesium diffusion extracellular to periplasm, no gene assigned.
- ATP [cytosol] + H2O [cytosol] + magnesium [periplasm] => ADP [cytosol] + H+ [cytosol] + magnesium [cytosol] + phosphate [cytosol]. magnesium transport via ABC system, periplasmatic, no gene assigned.
- magnesium [cytosol] <=> magnesium [periplasm]. magnesium transport in/out via permease (no H+), periplasmatic, no gene assigned.
- Misonidazole Glucuronide [extracellular space] <=> Misonidazole Glucuronide [periplasm]. Misonidazole Glucuronide diffusion extracellular to periplasm, no gene assigned.
- H+ [periplasm] + Misonidazole Glucuronide [periplasm] => H+ [cytosol] + Misonidazole Glucuronide [cytosol]. Glucuronate transport in via proton symport Misonidazole Glucuronide, periplasmatic, no gene assigned.
- Misonidazole [cytosol] => Misonidazole [periplasm]. beta-glucuronidase reaction product export Misonidazole, periplasmatic, no gene assigned.
- Misonidazole [extracellular space] <=> Misonidazole [periplasm]. Misonidazole diffusion extracellular to periplasm, no gene assigned.
- Menaquinone 8 [cytosol] <=> Menaquinone 8 [periplasm]. Menaquinone Secretion/ Uptake (Menaquinone 8), periplasmatic, no gene assigned.
- Menaquinone 8 [extracellular space] <=> Menaquinone 8 [periplasm]. Menaquinone 8 diffusion extracellular to periplasm, no gene assigned.
- Mn2+ [extracellular space] <=> Mn2+ [periplasm]. Mn2+ diffusion extracellular to periplasm, no gene assigned.

Subsystem: Transport, periplasmatic